Methylocystis_spSB2 (SergioBordel/ModelsMethanotrophs): Carbon fixation in photosynthetic organisms
Organism: an organism or community that the file does not name
3 reactions and 3 genes.
The model file names no subsystems; reactions are grouped by the subsystem or pathway that their identifiers have in BiGG, VMH, KEGG or MetaCyc, so a group may be only a fragment of its pathway.

1. ATP:D-ribulose-5-phosphate 1-phosphotransferase (rxn01111_c0), EC 2.7.1.19
   ATP + D-Ribulose5-phosphate <-> ADP + H+ + D-Ribulose 1,5-bisphosphate  (cytosol_0)
   Genes: 6666666.375241.peg.3448

2. Sedoheptulose 1,7-bisphosphate D-glyceraldehyde-3-phosphate-lyase (rxn01334_c0), EC 4.1.2.-, 4.1.2.13
   Sedoheptulose 1,7-bisphosphate <-> Glycerone-phosphate + D-Erythrose4-phosphate  (cytosol_0)
   Genes: 6666666.375241.peg.3446

3. D Fructose 6 phosphate D glyceraldehyde 3 phosphate glycolaldehyde transferase (rxn00785_c0), EC 2.2.1.1
   D-fructose-6-phosphate + Glyceraldehyde3-phosphate <-> D-Xylulose5-phosphate + D-Erythrose4-phosphate  (cytosol_0)
   Genes: 6666666.375241.peg.3447